Pathway: Biosynthesis of amino acids - Enterobacter chengduensis
KEGG pathway echg01230
Organism: Enterobacter chengduensis (Prokaryotes > Bacteria > Enterobacteria > Enterobacter)
Genes are placed on KEGG's reference pathway by orthology. The organism may not use every step.
Class: Pathway map

This map presents a modular architecture of the biosynthesis pathways of twenty amino acids, which may be viewed as consisting of the core part and its extensions. The core part is the KEGG module for conversion of three-carbon compounds from glyceraldehyde-3P to pyruvate, together with the pathways around serine and glycine. This KEGG module is the most conserved one in the KEGG MODULE database and is found in almost all the completely sequenced genomes. The extensions are the pathways containing the reaction modules RM001, RM033, RM032, and RM002 for biosynthesis of branched-chain amino acids (left) and basic amino acids (bottom), and the pathways for biosynthesis of histidine and aromatic amino acids (top right). It is interesting to note that the so-called essential amino acids that cannot be synthesized in human and other organisms generally appear in these extensions. Furthermore, the bottom extension of basic amino acids appears to be most divergent containing multiple pathways for lysine biosynthesis and multiple gene sets for arginine biosynthesis.

Valine/isoleucine biosynthesis, pyruvate => valine / 2-oxobutanoate => isoleucine (module M00019, complete in this genome):
(1) Pyruvate => (S)-2-Acetolactate. (S)-2-Acetolactate + CO2 <=> 2 Pyruvate (R00226, EC 2.2.1.6). Catalysed by acetolactate synthase I/II/III large subunit: ilvB (FY206_00155), ilvI (FY206_04235), alsS (FY206_06910), FY206_23745; acetolactate synthase I/III small subunit: ilvN (FY206_00160), ilvN (FY206_04240); acetolactate synthase II small subunit: ilvM (FY206_23740).
(2) (S)-2-Acetolactate <=> 3-Hydroxy-3-methyl-2-oxobutanoic acid (R05071, EC 1.1.1.86). Catalysed by ketol-acid reductoisomerase: ilvC (FY206_23715).
(3) 3-Hydroxy-3-methyl-2-oxobutanoic acid => (R)-2,3-Dihydroxy-3-methylbutanoate. (R)-2,3-Dihydroxy-3-methylbutanoate + NADP+ <=> 3-Hydroxy-3-methyl-2-oxobutanoic acid + NADPH + H+ (R04440, EC 1.1.1.86). Catalysed by ketol-acid reductoisomerase: ilvC.
Alternative to steps 2-3: (S)-2-Acetolactate => (R)-2,3-Dihydroxy-3-methylbutanoate. (R)-2,3-Dihydroxy-3-methylbutanoate + NADP+ <=> (S)-2-Acetolactate + NADPH + H+ (R04439, EC 1.1.1.86). Catalysed by ketol-acid reductoisomerase: ilvC.
(4) (R)-2,3-Dihydroxy-3-methylbutanoate => 3-Methyl-2-oxobutanoic acid. (R)-2,3-Dihydroxy-3-methylbutanoate <=> 3-Methyl-2-oxobutanoic acid + H2O (R04441, EC 4.2.1.9). Catalysed by dihydroxy-acid dehydratase: ilvD (FY206_23730).
(5) 3-Methyl-2-oxobutanoic acid <=> L-Valine. L-Valine + 2-Oxoglutarate <=> 3-Methyl-2-oxobutanoic acid + L-Glutamate (R01214, EC 2.6.1.42). Catalysed by branched-chain amino acid aminotransferase: ilvE (FY206_23735).
(6) New starting compound: 2-Oxobutanoate => (S)-2-Aceto-2-hydroxybutanoate. Pyruvate + 2-Oxobutanoate <=> (S)-2-Aceto-2-hydroxybutanoate + CO2 (R08648, EC 2.2.1.6). Catalysed by acetolactate synthase I/II/III large subunit: ilvB, ilvI, alsS, FY206_23745; acetolactate synthase I/III small subunit: ilvN; acetolactate synthase II small subunit: ilvM.
(7) (S)-2-Aceto-2-hydroxybutanoate <=> (R)-3-Hydroxy-3-methyl-2-oxopentanoate (R05069, EC 1.1.1.86). Catalysed by ketol-acid reductoisomerase: ilvC.
(8) (R)-3-Hydroxy-3-methyl-2-oxopentanoate => (R)-2,3-Dihydroxy-3-methylpentanoate. (R)-2,3-Dihydroxy-3-methylpentanoate + NADP+ <=> (R)-3-Hydroxy-3-methyl-2-oxopentanoate + NADPH + H+ (R05068, EC 1.1.1.86). Catalysed by ketol-acid reductoisomerase: ilvC.
(9) (R)-2,3-Dihydroxy-3-methylpentanoate => (S)-3-Methyl-2-oxopentanoic acid. (R)-2,3-Dihydroxy-3-methylpentanoate <=> (S)-3-Methyl-2-oxopentanoic acid + H2O (R05070, EC 4.2.1.9). Catalysed by dihydroxy-acid dehydratase: ilvD.
(10) (S)-3-Methyl-2-oxopentanoic acid <=> L-Isoleucine. L-Isoleucine + 2-Oxoglutarate <=> (S)-3-Methyl-2-oxopentanoic acid + L-Glutamate (R02199, EC 2.6.1.42). Catalysed by branched-chain amino acid aminotransferase: ilvE.

Lysine biosynthesis, succinyl-DAP pathway, aspartate => lysine (module M00016, complete in this genome):
(1) L-Aspartate => 4-Phospho-L-aspartate. ATP + L-Aspartate <=> ADP + 4-Phospho-L-aspartate (R00480, EC 2.7.2.4). Catalysed by aspartate kinase: lysC (FY206_01320); bifunctional aspartokinase / homoserine dehydrogenase 1: thrA (FY206_03935); bifunctional aspartokinase / homoserine dehydrogenase 2: FY206_23925.
(2) 4-Phospho-L-aspartate => L-Aspartate 4-semialdehyde. L-Aspartate 4-semialdehyde + Orthophosphate + NADP+ <=> 4-Phospho-L-aspartate + NADPH + H+ (R02291, EC 1.2.1.11). Catalysed by aspartate-semialdehyde dehydrogenase: asd (FY206_22920).
(3) L-Aspartate 4-semialdehyde => (2S,4S)-4-Hydroxy-2,3,4,5-tetrahydrodipicolinate. L-Aspartate 4-semialdehyde + Pyruvate <=> (2S,4S)-4-Hydroxy-2,3,4,5-tetrahydrodipicolinate + H2O (R10147, EC 4.3.3.7). Catalysed by 4-hydroxy-tetrahydrodipicolinate synthase: FY206_12375, dapA (FY206_17980), FY206_21325.
(4) (2S,4S)-4-Hydroxy-2,3,4,5-tetrahydrodipicolinate => 2,3,4,5-Tetrahydrodipicolinate. 2,3,4,5-Tetrahydrodipicolinate + NAD+ + H2O <=> (2S,4S)-4-Hydroxy-2,3,4,5-tetrahydrodipicolinate + NADH + H+ (R04198, EC 1.17.1.8). Catalysed by 4-hydroxy-tetrahydrodipicolinate reductase: dapB (FY206_04040). Alternatively: 2,3,4,5-Tetrahydrodipicolinate + NADP+ + H2O <=> (2S,4S)-4-Hydroxy-2,3,4,5-tetrahydrodipicolinate + NADPH + H+ (R04199, EC 1.17.1.8). Catalysed by 4-hydroxy-tetrahydrodipicolinate reductase: dapB.
(5) 2,3,4,5-Tetrahydrodipicolinate => N-Succinyl-2-L-amino-6-oxoheptanedioate. Succinyl-CoA + 2,3,4,5-Tetrahydrodipicolinate + H2O <=> CoA + N-Succinyl-2-L-amino-6-oxoheptanedioate (R04365, EC 2.3.1.117). Catalysed by 2,3,4,5-tetrahydropyridine-2,6-dicarboxylate N-succinyltransferase: dapD (FY206_04725).
(6) N-Succinyl-2-L-amino-6-oxoheptanedioate => N-Succinyl-LL-2,6-diaminoheptanedioate. N-Succinyl-LL-2,6-diaminoheptanedioate + 2-Oxoglutarate <=> N-Succinyl-2-L-amino-6-oxoheptanedioate + L-Glutamate (R04475, EC 2.6.1.17). Catalysed by acetylornithine/N-succinyldiaminopimelate aminotransferase: FY206_22660.
(7) N-Succinyl-LL-2,6-diaminoheptanedioate => LL-2,6-Diaminoheptanedioate. N-Succinyl-LL-2,6-diaminoheptanedioate + H2O <=> Succinate + LL-2,6-Diaminoheptanedioate (R02734, EC 3.5.1.18). Catalysed by succinyl-diaminopimelate desuccinylase: dapE (FY206_17945).
(8) LL-2,6-Diaminoheptanedioate <=> meso-2,6-Diaminoheptanedioate (R02735, EC 5.1.1.7). Catalysed by diaminopimelate epimerase: dapF (FY206_23565).
(9) meso-2,6-Diaminoheptanedioate => L-Lysine. meso-2,6-Diaminoheptanedioate <=> L-Lysine + CO2 (R00451, EC 4.1.1.20). Catalysed by diaminopimelate decarboxylase: lysA (FY206_19875).

Methionine biosynthesis, aspartate => homoserine => methionine (module M00017, complete in this genome):
(1) L-Aspartate => 4-Phospho-L-aspartate. Reaction R00480 (lysC, thrA, FY206_23925), as in step 1 of module M00016.
(2) 4-Phospho-L-aspartate => L-Aspartate 4-semialdehyde. Reaction R02291 (asd), as in step 2 of module M00016.
(3) L-Aspartate 4-semialdehyde => L-Homoserine. L-Homoserine + NAD+ <=> L-Aspartate 4-semialdehyde + NADH + H+ (R01773, EC 1.1.1.3). Catalysed by bifunctional aspartokinase / homoserine dehydrogenase 1: thrA; bifunctional aspartokinase / homoserine dehydrogenase 2: FY206_23925. Alternatively: L-Homoserine + NADP+ <=> L-Aspartate 4-semialdehyde + NADPH + H+ (R01775, EC 1.1.1.3). Catalysed by bifunctional aspartokinase / homoserine dehydrogenase 1: thrA; bifunctional aspartokinase / homoserine dehydrogenase 2: FY206_23925.
(4) L-Homoserine => O-Succinyl-L-homoserine. Succinyl-CoA + L-Homoserine <=> CoA + O-Succinyl-L-homoserine (R01777, EC 2.3.1.46). Catalysed by homoserine O-succinyltransferase/O-acetyltransferase: metA (FY206_01260).
(5) O-Succinyl-L-homoserine => L-Cystathionine. O-Succinyl-L-homoserine + L-Cysteine <=> L-Cystathionine + Succinate (R03260, EC 2.5.1.48). Catalysed by cystathionine gamma-synthase: metB (FY206_23930).
(6) From the product of step 3: L-Homoserine => O-Phospho-L-homoserine. ATP + L-Homoserine <=> ADP + O-Phospho-L-homoserine (R01771, EC 2.7.1.39). Catalysed by homoserine kinase: thrB (FY206_03940).
(7) O-Phospho-L-homoserine => L-Cystathionine. Reaction R13363. No gene is listed for this step.
(8) L-Cystathionine => L-Homocysteine. L-Cystathionine + H2O <=> L-Homocysteine + Ammonia + Pyruvate (R01286, EC 4.4.1.13). Catalysed by cysteine-S-conjugate beta-lyase: metC (FY206_20735); cysteine-S-conjugate beta-lyase: FY206_11125.
(9) L-Homocysteine => L-Methionine. 5-Methyltetrahydrofolate + L-Homocysteine <=> Tetrahydrofolate + L-Methionine (R00946, EC 2.1.1.13). Catalysed by 5-methyltetrahydrofolate--homocysteine methyltransferase: metH (FY206_01285). Alternatively: 5-Methyltetrahydropteroyltri-L-glutamate + L-Homocysteine <=> Tetrahydropteroyltri-L-glutamate + L-Methionine (R04405, EC 2.1.1.14). Catalysed by 5-methyltetrahydropteroyltriglutamate--homocysteine methyltransferase: FY206_11925, metE (FY206_23480).

Histidine biosynthesis, PRPP => histidine (module M00026, complete in this genome):
(1) 5-Phospho-alpha-D-ribose 1-diphosphate => 1-(5-Phospho-D-ribosyl)-ATP. 1-(5-Phospho-D-ribosyl)-ATP + Diphosphate <=> ATP + 5-Phospho-alpha-D-ribose 1-diphosphate (R01071, EC 2.4.2.17). Catalysed by ATP phosphoribosyltransferase: hisG (FY206_16085).
(2) 1-(5-Phospho-D-ribosyl)-ATP => Phosphoribosyl-AMP. 1-(5-Phospho-D-ribosyl)-ATP + H2O <=> Phosphoribosyl-AMP + Diphosphate (R04035, EC 3.6.1.31). Catalysed by phosphoribosyl-AMP cyclohydrolase / phosphoribosyl-ATP pyrophosphohydrolase: FY206_16120.
(3) Phosphoribosyl-AMP => 5-(5-Phospho-D-ribosylaminoformimino)-1-(5-phosphoribosyl)-imidazole-4-carboxamide. Phosphoribosyl-AMP + H2O <=> 5-(5-Phospho-D-ribosylaminoformimino)-1-(5-phosphoribosyl)-imidazole-4-carboxamide (R04037, EC 3.5.4.19). Catalysed by phosphoribosyl-AMP cyclohydrolase / phosphoribosyl-ATP pyrophosphohydrolase: FY206_16120.
(4) 5-(5-Phospho-D-ribosylaminoformimino)-1-(5-phosphoribosyl)-imidazole-4-carboxamide <=> N-(5'-Phospho-D-1'-ribulosylformimino)-5-amino-1-(5''-phospho-D-ribosyl)-4-imidazolecarboxamide (R04640, EC 5.3.1.16). Catalysed by phosphoribosylformimino-5-aminoimidazole carboxamide ribotide isomerase: hisA (FY206_16110).
(5) N-(5'-Phospho-D-1'-ribulosylformimino)-5-amino-1-(5''-phospho-D-ribosyl)-4-imidazolecarboxamide => D-erythro-1-(Imidazol-4-yl)glycerol 3-phosphate. N-(5'-Phospho-D-1'-ribulosylformimino)-5-amino-1-(5''-phospho-D-ribosyl)-4-imidazolecarboxamide + L-Glutamine <=> D-erythro-1-(Imidazol-4-yl)glycerol 3-phosphate + 1-(5'-Phosphoribosyl)-5-amino-4-imidazolecarboxamide + L-Glutamate (R04558, EC 4.3.2.10). Catalysed by imidazole glycerol-phosphate synthase subunit HisF: hisF (FY206_16115); imidazole glycerol-phosphate synthase subunit HisH: hisH (FY206_16105).
(6) D-erythro-1-(Imidazol-4-yl)glycerol 3-phosphate => 3-(Imidazol-4-yl)-2-oxopropyl phosphate. D-erythro-1-(Imidazol-4-yl)glycerol 3-phosphate <=> 3-(Imidazol-4-yl)-2-oxopropyl phosphate + H2O (R03457, EC 4.2.1.19). Catalysed by imidazoleglycerol-phosphate dehydratase / histidinol-phosphatase: hisB (FY206_16100).
(7) 3-(Imidazol-4-yl)-2-oxopropyl phosphate => L-Histidinol phosphate. L-Histidinol phosphate + 2-Oxoglutarate <=> 3-(Imidazol-4-yl)-2-oxopropyl phosphate + L-Glutamate (R03243, EC 2.6.1.9). Catalysed by histidinol-phosphate aminotransferase: hisC (FY206_16095).
(8) L-Histidinol phosphate => L-Histidinol. L-Histidinol phosphate + H2O <=> L-Histidinol + Orthophosphate (R03013, EC 3.1.3.15). Catalysed by imidazoleglycerol-phosphate dehydratase / histidinol-phosphatase: hisB.
(9) L-Histidinol => L-Histidinal. L-Histidinol + NAD+ <=> L-Histidinal + NADH + H+ (R03012, EC 1.1.1.23). Catalysed by histidinol dehydrogenase: hisD (FY206_16090).
(10) L-Histidinal => L-Histidine. L-Histidinal + H2O + NAD+ <=> L-Histidine + NADH + H+ (R01163, EC 1.1.1.23). Catalysed by histidinol dehydrogenase: hisD.

Shikimate pathway, phosphoenolpyruvate + erythrose-4P => chorismate (module M00022, complete in this genome):
(1) Phosphoenolpyruvate + D-Erythrose 4-phosphate => 2-Dehydro-3-deoxy-D-arabino-heptonate 7-phosphate. Phosphoenolpyruvate + D-Erythrose 4-phosphate + H2O <=> 2-Dehydro-3-deoxy-D-arabino-heptonate 7-phosphate + Orthophosphate (R01826, EC 2.5.1.54). Catalysed by 3-deoxy-7-phosphoheptulonate synthase: aroG (FY206_07800), aroH (FY206_10650), aroF (FY206_18610).
(2) 2-Dehydro-3-deoxy-D-arabino-heptonate 7-phosphate => 3-Dehydroquinate. 2-Dehydro-3-deoxy-D-arabino-heptonate 7-phosphate <=> 3-Dehydroquinate + Orthophosphate (R03083, EC 4.2.3.4). Catalysed by 3-dehydroquinate synthase: aroB (FY206_22730).
(3) 3-Dehydroquinate => 3-Dehydroshikimate. 3-Dehydroquinate <=> 3-Dehydroshikimate + H2O (R03084, EC 4.2.1.10). Catalysed by 3-dehydroquinate dehydratase II: aroQ (FY206_22155).
(4) 3-Dehydroshikimate => Shikimate. Shikimate + NADP+ <=> 3-Dehydroshikimate + NADPH + H+ (R02413, EC 1.1.1.25). Catalysed by shikimate dehydrogenase: aroE (FY206_22290).
(5) Shikimate => Shikimate 3-phosphate. ATP + Shikimate <=> ADP + Shikimate 3-phosphate (R02412, EC 2.7.1.71). Catalysed by shikimate kinase: aroL (FY206_06025), aroK (FY206_22735).
(6) Shikimate 3-phosphate => 5-O-(1-Carboxyvinyl)-3-phosphoshikimate. Phosphoenolpyruvate + Shikimate 3-phosphate <=> Orthophosphate + 5-O-(1-Carboxyvinyl)-3-phosphoshikimate (R03460, EC 2.5.1.19). Catalysed by 3-phosphoshikimate 1-carboxyvinyltransferase: aroA (FY206_08800).
(7) 5-O-(1-Carboxyvinyl)-3-phosphoshikimate => Chorismate. 5-O-(1-Carboxyvinyl)-3-phosphoshikimate <=> Chorismate + Orthophosphate (R01714, EC 4.2.3.5). Catalysed by chorismate synthase: aroC (FY206_17390).

Tryptophan biosynthesis, chorismate => tryptophan (module M00023, complete in this genome):
(1) Chorismate => Anthranilate. Chorismate + Ammonia <=> Anthranilate + Pyruvate + H2O (R00985, EC 4.1.3.27). Catalysed by anthranilate synthase component I: FY206_13785; anthranilate synthase/phosphoribosyltransferase: trpD (FY206_13790). Alternatively: Chorismate + L-Glutamine <=> Anthranilate + Pyruvate + L-Glutamate (R00986, EC 4.1.3.27). Catalysed by anthranilate synthase component I: FY206_13785; anthranilate synthase/phosphoribosyltransferase: trpD.
(2) Anthranilate => N-(5-Phospho-D-ribosyl)anthranilate. N-(5-Phospho-D-ribosyl)anthranilate + Diphosphate <=> Anthranilate + 5-Phospho-alpha-D-ribose 1-diphosphate (R01073, EC 2.4.2.18). Catalysed by anthranilate synthase/phosphoribosyltransferase: trpD.
(3) N-(5-Phospho-D-ribosyl)anthranilate <=> 1-(2-Carboxyphenylamino)-1-deoxy-D-ribulose 5-phosphate (R03509, EC 5.3.1.24). Catalysed by indole-3-glycerol phosphate synthase / phosphoribosylanthranilate isomerase: trpCF (FY206_13795).
(4) 1-(2-Carboxyphenylamino)-1-deoxy-D-ribulose 5-phosphate => Indoleglycerol phosphate. 1-(2-Carboxyphenylamino)-1-deoxy-D-ribulose 5-phosphate <=> Indoleglycerol phosphate + CO2 + H2O (R03508, EC 4.1.1.48). Catalysed by indole-3-glycerol phosphate synthase / phosphoribosylanthranilate isomerase: trpCF.
(5) Indoleglycerol phosphate => L-Tryptophan. L-Serine + Indoleglycerol phosphate <=> L-Tryptophan + D-Glyceraldehyde 3-phosphate + H2O (R02722, EC 4.2.1.20). Catalysed by tryptophan synthase alpha chain: trpA (FY206_13805); tryptophan synthase beta chain: trpB (FY206_13800).

Glycolysis, core module involving three-carbon compounds (module M00002, complete in this genome):
(1) Glycerone phosphate <=> D-Glyceraldehyde 3-phosphate. D-Glyceraldehyde 3-phosphate <=> Glycerone phosphate (R01015, EC 5.3.1.1). Catalysed by triosephosphate isomerase (TIM): tpiA (FY206_24035).
(2) D-Glyceraldehyde 3-phosphate <=> 3-Phospho-D-glyceroyl phosphate. D-Glyceraldehyde 3-phosphate + Orthophosphate + NAD+ <=> 3-Phospho-D-glyceroyl phosphate + NADH + H+ (R01061, EC 1.2.1.12). Catalysed by glyceraldehyde 3-phosphate dehydrogenase (phosphorylating): gapA (FY206_10305), gap (FY206_11980), gap (FY206_14385).
(3) 3-Phospho-D-glyceroyl phosphate <=> 3-Phospho-D-glycerate. ATP + 3-Phospho-D-glycerate <=> ADP + 3-Phospho-D-glyceroyl phosphate (R01512, EC 2.7.2.3). Catalysed by phosphoglycerate kinase: FY206_20395.
(4) 3-Phospho-D-glycerate <=> 2-Phospho-D-glycerate. 2-Phospho-D-glycerate <=> 3-Phospho-D-glycerate (R01518, EC 5.4.2.11, 5.4.2.12). Catalysed by 2,3-bisphosphoglycerate-dependent phosphoglycerate mutase: gpmA (FY206_07805); 2,3-bisphosphoglycerate-independent phosphoglycerate mutase: gpmM (FY206_00705); 2,3-bisphosphoglycerate-dependent phosphoglycerate mutase: gpmB (FY206_03885).
(5) 2-Phospho-D-glycerate <=> Phosphoenolpyruvate. 2-Phospho-D-glycerate <=> Phosphoenolpyruvate + H2O (R00658, EC 4.2.1.11). Catalysed by enolase 1/2/3: FY206_02170, FY206_19610.
(6) Phosphoenolpyruvate => Pyruvate. ATP + Pyruvate <=> ADP + Phosphoenolpyruvate (R00200, EC 2.7.1.40). Catalysed by pyruvate kinase: pykF (FY206_10815), pyk (FY206_14685).

Ornithine biosynthesis, glutamate => ornithine (module M00028, complete in this genome):
(1) L-Glutamate => N-Acetyl-L-glutamate. Acetyl-CoA + L-Glutamate <=> CoA + N-Acetyl-L-glutamate (R00259, EC 2.3.1.1). Catalysed by amino-acid N-acetyltransferase: FY206_19770.
(2) N-Acetyl-L-glutamate => N-Acetyl-L-glutamate 5-phosphate. ATP + N-Acetyl-L-glutamate <=> ADP + N-Acetyl-L-glutamate 5-phosphate (R02649, EC 2.7.2.8). Catalysed by acetylglutamate kinase: argB (FY206_23850).
(3) N-Acetyl-L-glutamate 5-phosphate => N-Acetyl-L-glutamate 5-semialdehyde. N-Acetyl-L-glutamate 5-semialdehyde + Orthophosphate + NADP+ <=> N-Acetyl-L-glutamate 5-phosphate + NADPH + H+ (R03443, EC 1.2.1.38). Catalysed by N-acetyl-gamma-glutamyl-phosphate reductase: argC (FY206_23855).
(4) N-Acetyl-L-glutamate 5-semialdehyde => N-Acetylornithine. N-Acetylornithine + 2-Oxoglutarate <=> N-Acetyl-L-glutamate 5-semialdehyde + L-Glutamate (R02283, EC 2.6.1.11). Catalysed by acetylornithine/N-succinyldiaminopimelate aminotransferase: FY206_22660.
(5) N-Acetylornithine => L-Ornithine. N-Acetylornithine + H2O <=> Acetate + L-Ornithine (R00669, EC 3.5.1.16). Catalysed by acetylornithine deacetylase: argE (FY206_23860).

Pentose phosphate pathway, non-oxidative phase, fructose-6P => ribose-5P (module M00007, complete in this genome):
(1) D-Fructose 6-phosphate + D-Glyceraldehyde 3-phosphate <=> D-Erythrose 4-phosphate + D-Xylulose 5-phosphate (R01067, EC 2.2.1.1). Catalysed by transketolase: FY206_17210, FY206_17215, tkt (FY206_17905), tkt (FY206_20405).
(2) D-Erythrose 4-phosphate + D-Fructose 6-phosphate <=> Sedoheptulose 7-phosphate + D-Glyceraldehyde 3-phosphate. Sedoheptulose 7-phosphate + D-Glyceraldehyde 3-phosphate <=> D-Erythrose 4-phosphate + D-Fructose 6-phosphate (R08575, EC 2.2.1.2). Catalysed by transaldolase: tal (FY206_03965), tal (FY206_17900).
(3) Sedoheptulose 7-phosphate + D-Glyceraldehyde 3-phosphate <=> D-Ribose 5-phosphate + D-Xylulose 5-phosphate (R01641, EC 2.2.1.1). Catalysed by transketolase: FY206_17210, FY206_17215, tkt.
(4) D-Xylulose 5-phosphate <=> D-Ribulose 5-phosphate. D-Ribulose 5-phosphate <=> D-Xylulose 5-phosphate (R01529, EC 5.1.3.1). Catalysed by ribulose-phosphate 3-epimerase: FY206_22715.
(5) D-Ribulose 5-phosphate <=> D-Ribose 5-phosphate. D-Ribose 5-phosphate <=> D-Ribulose 5-phosphate (R01056, EC 5.3.1.6). Catalysed by ribose 5-phosphate isomerase A: rpiA (FY206_20365).

Formaldehyde assimilation, ribulose monophosphate pathway (module M00345, complete in this genome):
(1) D-Ribulose 5-phosphate + Formaldehyde <=> D-arabino-Hex-3-ulose 6-phosphate (R05338, EC 4.1.2.43). Catalysed by 3-hexulose-6-phosphate synthase: hxlA (FY206_18835).
(2) D-arabino-Hex-3-ulose 6-phosphate <=> D-Fructose 6-phosphate (R05339, EC 5.3.1.27). Catalysed by 6-phospho-3-hexuloisomerase: hxlB (FY206_18840).
(3) D-Fructose 6-phosphate <=> D-Fructose 1,6-bisphosphate. ATP + D-Fructose 6-phosphate <=> ADP + D-Fructose 1,6-bisphosphate (R00756, EC 2.7.1.11). Catalysed by 6-phosphofructokinase 1: pfkA (FY206_24055); 6-phosphofructokinase 2: pfkB (FY206_10530).
(4) D-Fructose 1,6-bisphosphate <=> D-Glyceraldehyde 3-phosphate. D-Fructose 1,6-bisphosphate <=> Glycerone phosphate + D-Glyceraldehyde 3-phosphate (R01068, EC 4.1.2.13). Catalysed by fructose-bisphosphate aldolase, class II: FY206_01750, fbaA (FY206_20390); fructose-bisphosphate aldolase, class I: fbaB (FY206_16405).

Serine biosynthesis, glycerate-3P => serine (module M00020, complete in this genome):
(1) 3-Phospho-D-glycerate <=> 3-Phosphonooxypyruvate. 3-Phospho-D-glycerate + NAD+ <=> 3-Phosphonooxypyruvate + NADH + H+ (R01513, EC 1.1.1.95). Catalysed by D-3-phosphoglycerate dehydrogenase / 2-oxoglutarate reductase: serA (FY206_20360).
(2) 3-Phosphonooxypyruvate <=> O-Phospho-L-serine. O-Phospho-L-serine + 2-Oxoglutarate <=> 3-Phosphonooxypyruvate + L-Glutamate (R04173, EC 2.6.1.52). Catalysed by phosphoserine aminotransferase: serC (FY206_08795).
(3) O-Phospho-L-serine => L-Serine. O-Phospho-L-serine + H2O <=> L-Serine + Orthophosphate (R00582, EC 3.1.3.3). Catalysed by phosphoserine phosphatase: FY206_03840.

Phenylalanine biosynthesis, chorismate => phenylpyruvate => phenylalanine (module M00024, complete in this genome):
(1) Chorismate <=> Prephenate (R01715, EC 5.4.99.5). Catalysed by chorismate mutase / prephenate dehydratase: pheA (FY206_18595); chorismate mutase / prephenate dehydrogenase: tyrA (FY206_18605).
(2) Prephenate => Phenylpyruvate. Prephenate <=> Phenylpyruvate + H2O + CO2 (R01373, EC 4.2.1.51). Catalysed by chorismate mutase / prephenate dehydratase: pheA.
(3) Phenylpyruvate => L-Phenylalanine. L-Phenylalanine + 2-Oxoglutarate <=> Phenylpyruvate + L-Glutamate (R00694, EC 2.6.1.1, 2.6.1.57, 2.6.1.9). Catalysed by aspartate aminotransferase: FY206_08895; histidinol-phosphate aminotransferase: hisC; aromatic-amino-acid transaminase: FY206_01620.

Tyrosine biosynthesis, chorismate => HPP => tyrosine (module M00025, complete in this genome):
(1) Chorismate => Prephenate. Reaction R01715 (pheA, tyrA), as in step 1 of module M00024.
(2) Prephenate => 3-(4-Hydroxyphenyl)pyruvate. Prephenate + NAD+ <=> 3-(4-Hydroxyphenyl)pyruvate + CO2 + NADH + H+ (R01728, EC 1.3.1.12). Catalysed by chorismate mutase / prephenate dehydrogenase: tyrA.
(3) 3-(4-Hydroxyphenyl)pyruvate => L-Tyrosine. L-Tyrosine + 2-Oxoglutarate <=> 3-(4-Hydroxyphenyl)pyruvate + L-Glutamate (R00734, EC 2.6.1.1, 2.6.1.57, 2.6.1.9). Catalysed by aspartate aminotransferase: FY206_08895; histidinol-phosphate aminotransferase: hisC; aromatic-amino-acid transaminase: FY206_01620.

Citrate cycle, first carbon oxidation, oxaloacetate => 2-oxoglutarate (module M00010, complete in this genome):
(1) Oxaloacetate + Acetyl-CoA => Citrate. Citrate + CoA <=> Acetyl-CoA + H2O + Oxaloacetate (R00351, EC 2.3.3.1). Catalysed by citrate synthase: FY206_07655.
(2) Citrate => Isocitrate. Citrate <=> cis-Aconitate + H2O (R01325, EC 4.2.1.3). Catalysed by aconitate hydratase 2 / 2-methylisocitrate dehydratase: acnB (FY206_04450); aconitate hydratase A / 2-methylisocitrate dehydratase: acnA (FY206_13645). Then: Isocitrate <=> cis-Aconitate + H2O (R01900, EC 4.2.1.3). Catalysed by aconitate hydratase 2 / 2-methylisocitrate dehydratase: acnB; aconitate hydratase A / 2-methylisocitrate dehydratase: acnA. Alternatively: Citrate <=> Isocitrate (R01324, EC 4.2.1.3). Catalysed by aconitate hydratase 2 / 2-methylisocitrate dehydratase: acnB; aconitate hydratase A / 2-methylisocitrate dehydratase: acnA.
(3) Isocitrate => 2-Oxoglutarate. Isocitrate + NADP+ <=> Oxalosuccinate + NADPH + H+ (R01899, EC 1.1.1.42). Catalysed by isocitrate dehydrogenase: FY206_10195. Then: Oxalosuccinate <=> 2-Oxoglutarate + CO2 (R00268, EC 1.1.1.42). Catalysed by isocitrate dehydrogenase: FY206_10195. Alternatively: Isocitrate + NADP+ <=> 2-Oxoglutarate + CO2 + NADPH + H+ (R00267, EC 1.1.1.42). Catalysed by isocitrate dehydrogenase: FY206_10195.

Proline biosynthesis, glutamate => proline (module M00015, complete in this genome):
(1) L-Glutamate => L-Glutamyl 5-phosphate. ATP + L-Glutamate <=> ADP + L-Glutamyl 5-phosphate (R00239, EC 2.7.2.11). Catalysed by glutamate 5-kinase: proB (FY206_05110).
(2) L-Glutamyl 5-phosphate => L-Glutamate 5-semialdehyde. L-Glutamate 5-semialdehyde + Orthophosphate + NADP+ <=> L-Glutamyl 5-phosphate + NADPH + H+ (R03313, EC 1.2.1.41). Catalysed by glutamate-5-semialdehyde dehydrogenase: proA (FY206_05115).
(3) L-Glutamate 5-semialdehyde => (S)-1-Pyrroline-5-carboxylate. L-Glutamate 5-semialdehyde <=> (S)-1-Pyrroline-5-carboxylate + H2O (R03314). Non-enzymatic.
(4) (S)-1-Pyrroline-5-carboxylate => L-Proline. L-Proline + NADP+ <=> (S)-1-Pyrroline-5-carboxylate + NADPH + H+ (R01251, EC 1.5.1.2). Catalysed by pyrroline-5-carboxylate reductase: proC (FY206_06015).

Arginine biosynthesis, ornithine => arginine (module M00844, complete in this genome):
(1) Carbamoyl phosphate + L-Ornithine => L-Citrulline. Carbamoyl phosphate + L-Ornithine <=> Orthophosphate + L-Citrulline (R01398, EC 2.1.3.3). Catalysed by ornithine carbamoyltransferase: argF (FY206_03065), argF (FY206_03085).
(2) L-Citrulline + L-Aspartate => N-(L-Arginino)succinate. ATP + L-Citrulline + L-Aspartate <=> AMP + Diphosphate + N-(L-Arginino)succinate (R01954, EC 6.3.4.5). Catalysed by argininosuccinate synthase: argG (FY206_21730).
(3) N-(L-Arginino)succinate => L-Arginine + Fumarate. N-(L-Arginino)succinate <=> Fumarate + L-Arginine (R01086, EC 4.3.2.1). Catalysed by argininosuccinate lyase: argH (FY206_23845).

Cysteine biosynthesis, serine => cysteine (module M00021, complete in this genome):
(1) L-Serine => O-Acetyl-L-serine. L-Serine + Acetyl-CoA <=> O-Acetyl-L-serine + CoA (R00586, EC 2.3.1.30). Catalysed by serine O-acetyltransferase: cysE (FY206_00730).
(2) O-Acetyl-L-serine + Hydrogen sulfide => L-Cysteine. O-Acetyl-L-serine + Hydrogen sulfide <=> L-Cysteine + Acetate (R00897, EC 2.5.1.47). Catalysed by cysteine synthase: cysK (FY206_17800).

Cysteine biosynthesis, homocysteine + serine => cysteine (module M00338, complete in this genome):
(1) L-Serine + L-Homocysteine => L-Cystathionine. L-Serine + L-Homocysteine <=> L-Cystathionine + H2O (R01290, EC 4.2.1.22). Catalysed by cystathionine beta-synthase: FY206_10825.
(2) L-Cystathionine => L-Cysteine. L-Cystathionine + H2O <=> L-Cysteine + Ammonia + 2-Oxobutanoate (R01001, EC 4.4.1.1). Catalysed by cystathionine gamma-lyase: FY206_10820.

Cysteine biosynthesis, methionine => cysteine (module M00609, partly present):
(1) L-Methionine => S-Adenosyl-L-methionine. Orthophosphate + Diphosphate + S-Adenosyl-L-methionine <=> ATP + L-Methionine + H2O (R00177, EC 2.5.1.6). Catalysed by S-adenosylmethionine synthetase: metK (FY206_20475).
(2) S-Adenosyl-L-methionine => S-Adenosyl-L-homocysteine. Reaction R10404. No gene is listed for this step.
(3) S-Adenosyl-L-homocysteine => S-Ribosyl-L-homocysteine. S-Adenosyl-L-homocysteine + H2O <=> S-Ribosyl-L-homocysteine + Adenine (R00194, EC 3.2.2.9). Catalysed by adenosylhomocysteine nucleosidase: mtnN (FY206_04695).
(4) S-Ribosyl-L-homocysteine => L-Homocysteine. S-Ribosyl-L-homocysteine <=> (S)-4,5-Dihydroxypentane-2,3-dione + L-Homocysteine (R01291, EC 4.4.1.21). Catalysed by S-ribosylhomocysteine lyase: luxS (FY206_19090).
(5) L-Homocysteine => L-Cystathionine. Reaction R10305. No gene is listed for this step.
(6) L-Cystathionine => L-Cysteine. Reaction R01001 (FY206_10820), as in step 2 of module M00338.

Isoleucine biosynthesis, pyruvate => 2-oxobutanoate (module M00535, partly present):
(1) Pyruvate => (R)-2-Methylmalate. Reaction R07399. No gene is listed for this step.
(2) (R)-2-Methylmalate => 2-Methylmaleate. (R)-2-Methylmalate <=> 2-Methylmaleate + H2O (R03896, EC 4.2.1.35). Catalysed by 3-isopropylmalate/(R)-2-methylmalate dehydratase large subunit: leuC (FY206_04210); 3-isopropylmalate/(R)-2-methylmalate dehydratase small subunit: leuD (FY206_04205).
(3) 2-Methylmaleate => D-erythro-3-Methylmalate. 2-Methylmaleate + H2O <=> D-erythro-3-Methylmalate (R03898, EC 4.2.1.35). Catalysed by 3-isopropylmalate/(R)-2-methylmalate dehydratase large subunit: leuC; 3-isopropylmalate/(R)-2-methylmalate dehydratase small subunit: leuD.
(4) D-erythro-3-Methylmalate => 2-Oxobutanoate. 2-Oxobutanoate + CO2 + NADH + H+ <=> D-erythro-3-Methylmalate + NAD+ (R00994, EC 1.1.1.85). Catalysed by 3-isopropylmalate dehydrogenase: leuB (FY206_04215).

Further reactions:
N-Acetyl-L-citrulline => L-Citrulline. N-Acetyl-L-citrulline + H2O <=> Acetate + L-Citrulline (R09107, EC 3.5.1.16). Catalysed by acetylornithine deacetylase: argE.
L-Threonine => 2-Oxobutanoate. L-Threonine <=> 2-Oxobutanoate + Ammonia (R00996, EC 4.3.1.19). Catalysed by threonine dehydratase: tdcB (FY206_21560), ilvA (FY206_23725).
O-Phospho-L-homoserine => L-Threonine. O-Phospho-L-homoserine + H2O <=> L-Threonine + Orthophosphate (R01466, EC 4.2.3.1). Catalysed by threonine synthase: thrC (FY206_03945).
Prephenate => L-Arogenate. Oxaloacetate + L-Arogenate <=> L-Aspartate + Prephenate (R01731, EC 2.6.1.57). Catalysed by aromatic-amino-acid transaminase: FY206_01620.
L-Arogenate => L-Phenylalanine. L-Arogenate <=> L-Phenylalanine + H2O + CO2 (R00691, EC 4.2.1.51). Catalysed by chorismate mutase / prephenate dehydratase: pheA.
D-Ribose 5-phosphate => 5-Phospho-alpha-D-ribose 1-diphosphate. ATP + D-Ribose 5-phosphate <=> AMP + 5-Phospho-alpha-D-ribose 1-diphosphate (R01049, EC 2.7.6.1). Catalysed by ribose-phosphate pyrophosphokinase: FY206_14110.
L-Aspartate 4-semialdehyde => L-2,4-Diaminobutanoate. L-Glutamate + L-Aspartate 4-semialdehyde <=> 2-Oxoglutarate + L-2,4-Diaminobutanoate (R06977, EC 2.6.1.76). Catalysed by diaminobutyrate-2-oxoglutarate transaminase: FY206_16490.
3-Methyl-2-oxobutanoic acid => alpha-Isopropylmalate. alpha-Isopropylmalate + CoA <=> Acetyl-CoA + 3-Methyl-2-oxobutanoic acid + H2O (R01213, EC 2.3.3.13). Catalysed by 2-isopropylmalate synthase: leuA (FY206_04220), leuA (FY206_19080).
alpha-Isopropylmalate => (2R,3S)-3-Isopropylmalate. (2R,3S)-3-Isopropylmalate <=> alpha-Isopropylmalate (R10170, EC 4.2.1.33). Catalysed by 3-isopropylmalate/(R)-2-methylmalate dehydratase large subunit: leuC; 3-isopropylmalate/(R)-2-methylmalate dehydratase small subunit: leuD.
(2R,3S)-3-Isopropylmalate => 4-Methyl-2-oxopentanoate. (2R,3S)-3-Isopropylmalate + NAD+ <=> 4-Methyl-2-oxopentanoate + CO2 + NADH + H+ (R10052, EC 1.1.1.85). Catalysed by 3-isopropylmalate dehydrogenase: leuB.
L-Aspartate <=> Oxaloacetate. L-Aspartate + 2-Oxoglutarate <=> Oxaloacetate + L-Glutamate (R00355, EC 2.6.1.1). Catalysed by aspartate aminotransferase: FY206_08895.
L-Aspartate => L-Asparagine. ATP + L-Aspartate + Ammonia <=> AMP + Diphosphate + L-Asparagine (R00483, EC 6.3.1.1). Catalysed by aspartate--ammonia ligase: asnA (FY206_24465).
L-Aspartate => L-Asparagine. ATP + L-Aspartate + L-Glutamine + H2O <=> AMP + Diphosphate + L-Asparagine + L-Glutamate (R00578, EC 6.3.5.4). Catalysed by asparagine synthase (glutamine-hydrolysing): FY206_07500.
L-Glutamate => L-Glutamine. ATP + L-Glutamate + Ammonia <=> ADP + Orthophosphate + L-Glutamine (R00253, EC 6.3.1.2). Catalysed by glutamine synthetase: FY206_24315.
L-Glutamine => L-Glutamate. 2 L-Glutamate + NADP+ <=> L-Glutamine + 2-Oxoglutarate + NADPH + H+ (R00114, EC 1.4.1.13). Catalysed by glutamate synthase (NADPH) large chain: gltB (FY206_21975); glutamate synthase (NADPH) small chain: FY206_21980.
L-Threonine <=> Glycine. L-Threonine <=> Glycine + Acetaldehyde (R00751, EC 4.1.2.48). Catalysed by threonine aldolase: ltaE (FY206_08565).
Glycine <=> L-Serine. 5,10-Methylenetetrahydrofolate + Glycine + H2O <=> Tetrahydrofolate + L-Serine (R00945, EC 2.1.2.1). Catalysed by glycine hydroxymethyltransferase: FY206_18350.
L-Serine => Pyruvate. L-Serine <=> Pyruvate + Ammonia (R00220, EC 4.3.1.17, 4.3.1.19). Catalysed by L-serine dehydratase: FY206_19700; threonine dehydratase: tdcB, ilvA.
2-Oxoglutarate <=> L-Glutamate. L-Alanine + 2-Oxoglutarate <=> Pyruvate + L-Glutamate (R00258, EC 2.6.1.2). Catalysed by alanine-synthesizing transaminase: FY206_17170.
(S)-1-Pyrroline-5-carboxylate => L-Proline. L-Proline + NAD+ <=> (S)-1-Pyrroline-5-carboxylate + NADH + H+ (R01248, EC 1.5.1.2). Catalysed by pyrroline-5-carboxylate reductase: proC.
O-Phospho-L-serine => L-Cysteine. O-Phospho-L-serine + Hydrogen sulfide <=> L-Cysteine + Orthophosphate (R07274, EC 2.5.1.47). Catalysed by cysteine synthase: cysK.
O-Acetyl-L-serine => S-Sulfo-L-cysteine. O-Acetyl-L-serine + Thiosulfate <=> S-Sulfo-L-cysteine + Acetate (R03132, EC 2.5.1.144). Catalysed by S-sulfo-L-cysteine synthase (O-acetyl-L-serine-dependent): cysM (FY206_17830).
L-Histidinol => L-Histidine. L-Histidinol + 2 NAD+ + H2O <=> L-Histidine + 2 NADH + 2 H+ (R01158, EC 1.1.1.23). Catalysed by histidinol dehydrogenase: hisD.
L-Leucine <=> 4-Methyl-2-oxopentanoate. L-Leucine + 2-Oxoglutarate <=> 4-Methyl-2-oxopentanoate + L-Glutamate (R01090, EC 2.6.1.42). Catalysed by branched-chain amino acid aminotransferase: ilvE.

Modules complete in this genome:
Valine/isoleucine biosynthesis, pyruvate => valine / 2-oxobutanoate => isoleucine (M00019)
Serine biosynthesis, glycerate-3P => serine (M00020)
Cysteine biosynthesis, serine => cysteine (M00021)
Shikimate pathway, phosphoenolpyruvate + erythrose-4P => chorismate (M00022)
Tryptophan biosynthesis, chorismate => tryptophan (M00023)
Phenylalanine biosynthesis, chorismate => phenylpyruvate => phenylalanine (M00024)
Tyrosine biosynthesis, chorismate => HPP => tyrosine (M00025)
Histidine biosynthesis, PRPP => histidine (M00026)
Ornithine biosynthesis, glutamate => ornithine (M00028)
Cysteine biosynthesis, homocysteine + serine => cysteine (M00338)
Formaldehyde assimilation, ribulose monophosphate pathway (M00345)
Citrate cycle, first carbon oxidation, oxaloacetate => 2-oxoglutarate (M00010)
Glycolysis, core module involving three-carbon compounds (M00002)
PRPP biosynthesis, ribose-5P => PRPP (M00005)
Pentose phosphate pathway, non-oxidative phase, fructose-6P => ribose-5P (M00007)
Proline biosynthesis, glutamate => proline (M00015)
Lysine biosynthesis, succinyl-DAP pathway, aspartate => lysine (M00016)
Methionine biosynthesis, aspartate => homoserine => methionine (M00017)
Threonine biosynthesis, aspartate => homoserine => threonine (M00018)
Isoleucine biosynthesis, threonine => 2-oxobutanoate => isoleucine (M00570)
Pentose phosphate pathway, archaea, fructose-6P => ribose-5P (M00580)
Leucine biosynthesis, 2-oxoisovalerate => 2-oxoisocaproate (M00432)
Arginine biosynthesis, ornithine => arginine (M00844)
